superpathway of branched chain amino acid biosynthesis in Bacteroides sp. Phil13
Subsystem of 1929999.0 (lanl/friendlyNets), a genome-scale metabolic model of Bacteroides sp. Phil13. It holds 3 reactions.
The model file names no subsystems; reactions are grouped by the subsystem or pathway that their identifiers have in BiGG, VMH, KEGG or MetaCyc, so a group may be only a fragment of its pathway.

1. rxn45899_c0
   L-Threonine => 2-Aminobut-2-enoate + H2O  (cytosol)

2. rxn47659_c0
   2-Aminobut-2-enoate => 2-iminiobutanoate  (cytosol)

3. rxn43798_c0, EC 3.5.99.10
   H2O + 2-iminiobutanoate => NH3 + 2-Oxobutyrate  (cytosol)